AGORA2 Helicobacter pylori Hp A 14: Purine synthesis
Organism: Helicobacter pylori Hp A 14
11 reactions and 6 genes.
Reactions are grouped by the subsystem they have in other AGORA2 strains.

reaction | equation | compartment | EC | gene rule | PMID
adenylsuccinate lyase | N6-(1,2-Dicarboxyethyl)-AMP ⇌ AMP + Fumarate | cytoplasm | 4.3.2.2 | AYS46_RS05050 or WP_000893853.1 or AYS46_RS05050 or WP_000893853.1 | -
adenylosuccinate lyase | (S)-2-[5-Amino-1-(5-phospho-D-ribosyl)imidazole-4-carboxamido]succinate ⇌ 5-Amino-1-(5-Phospho-D-ribosyl)imidazole-4-carboxamide + Fumarate | cytoplasm | 4.3.2.2 | WP_000893853.1 or AYS46_RS05050 or AYS46_RS05050 or WP_000893853.1 | -
Phosphoribosylaminoimidazolecarboxamide Formyltransferase | 10-Formyltetrahydrofolate + 5-Amino-1-(5-Phospho-D-ribosyl)imidazole-4-carboxamide ⇌ 5-Formamido-1-(5-phospho-D-ribosyl)imidazole-4-carboxamide + 5,6,7,8-Tetrahydrofolate | cytoplasm | 2.1.2.3 | - | -
IMP Cyclohydrolase | H2O + IMP ⇌ 5-Formamido-1-(5-phospho-D-ribosyl)imidazole-4-carboxamide | cytoplasm | 2.1.2.3, 3.5.4.10 | - | -
Glutamine Phosphoribosyldiphosphate Amidotransferase | L-glutamine + H2O + 5-Phospho-alpha-D-ribose 1-diphosphate → L-glutamate + Diphosphate + 5-Phospho-beta-D-ribosylamine | cytoplasm | 2.4.2.14 | WP_000658942.1 or AYS46_RS05925 | -
phosphoribosylglycinamide synthetase | ATP + Glycine + 5-Phospho-beta-D-ribosylamine → ADP + N1-(5-Phospho-D-ribosyl)glycinamide + H+ + phosphate | cytoplasm | 6.3.4.13 | 992054.3.1179.peg | -
phosphoribosylglycinamide formyltransferase, irreversible | 10-Formyltetrahydrofolate + N1-(5-Phospho-D-ribosyl)glycinamide → N2-Formyl-N1-(5-phospho-D-ribosyl)glycinamide + H+ + 5,6,7,8-Tetrahydrofolate | cytoplasm | 2.1.2.2 | - | -
Phosphoribosylformylglycinamidine Synthase | ATP + N2-Formyl-N1-(5-phospho-D-ribosyl)glycinamide + L-glutamine + H2O → ADP + 2-(Formamido)-N1-(5-phospho-D-ribosyl)acetamidine + L-glutamate + H+ + phosphate | cytoplasm | 6.3.5.3 | - | -
phosphoribosylaminoimidazole synthase | ATP + 2-(Formamido)-N1-(5-phospho-D-ribosyl)acetamidine → ADP + 5-amino-1-(5-phospho-D-ribosyl)imidazole + 2 H+ + phosphate | cytoplasm | 6.3.3.1 | 992054.3.1065_11.peg | -
Phosphoribosylaminoimidazole carboxylase | 5-amino-1-(5-phospho-D-ribosyl)imidazole + ATP + Bicarbonate → 5-amino-1-(5-phospho-D-ribosyl)imidazole-4-carboxylate + ADP + H+ + phosphate | cytoplasm | 4.1.1.21 | - | -
phosphoribosylaminoimidazolesuccinocarboxamide synthase | 5-amino-1-(5-phospho-D-ribosyl)imidazole-4-carboxylate + L-aspartate + ATP → (S)-2-[5-Amino-1-(5-phospho-D-ribosyl)imidazole-4-carboxamido]succinate + ADP + H+ + phosphate | cytoplasm | 6.3.2.6 | - | -

Genes: AYS46_RS05050, WP_000893853.1, WP_000658942.1, AYS46_RS05925, 992054.3.1179.peg, 992054.3.1065_11.peg